Model Exported from COBRA Toolbox (emilpaulitz/PCM): MetaCyc:purine deoxyribonucleosides salvage
Organism: an organism or community that the file does not name
4 reactions and 4 genes.

1. ATP:dADP phosphotransferase, EC 2.7.4.6
   Adenosine 5-triphosphate + dADP + 0.00284732 prot_G01365 → Adenosine 5-diphosphate + dATP  (chloroplast)
   Genes: ATZin9_5G61400

2. ATP:dGDP phosphotransferase, EC 2.7.4.6
   Adenosine 5-triphosphate + H+, proton + dGDP + 0.00342846 prot_O49203 → Adenosine 5-diphosphate + dGTP  (chloroplast)
   Genes: At4g11010

3. ATP:dGDP phosphotransferase, EC 2.7.4.6
   Adenosine 5-triphosphate + H+, proton + dGDP + 0.00343365 prot_Q8LAH8 → Adenosine 5-diphosphate + dGTP  (chloroplast)
   Genes: At4g23900

4. ATP:dGDP phosphotransferase, EC 2.7.4.6
   Adenosine 5-triphosphate + H+, proton + dGDP + 0.00340394 prot_O64903 → Adenosine 5-diphosphate + dGTP  (chloroplast)
   Genes: At5g63310

Genes: ATZin9_5G61400, At4g11010, At4g23900, At5g63310